# Terpenoid backbone biosynthesis - kgo
KEGG pathway kgo00900
Organism: kgo
Projected from a reference pathway through KEGG orthologs, so not all of it need apply to this organism.
Class: Metabolism > Metabolism of terpenoids and polyketides

Terpenoids, also known as isoprenoids, are a large class of natural products consisting of isoprene (C5) units. There are two biosynthetic pathways, the mevalonate pathway and the non-mevalonate pathway or the MEP/DOXP pathway, for the terpenoid building blocks: isopentenyl diphosphate (IPP) and dimethylallyl diphosphate (DMAPP). The action of prenyltransferases then generates higher-order building blocks: geranyl diphosphate (GPP), farsenyl diphosphate (FPP), and geranylgeranyl diphosphate (GGPP), which are the precursors of monoterpenoids (C10), sesquiterpenoids (C15), and diterpenoids (C20), respectively. Condensation of these building blocks gives rise to the precursors of sterols (C30) and carotenoids (C40). The MEP/DOXP pathway is absent in higher animals and fungi, but in green plants the MEP/DOXP and mevalonate pathways co-exist in separate cellular compartments. The MEP/DOXP pathway, operating in the plastids, is responsible for the formation of essential oil monoterpenes and linalyl acetate, some sesquiterpenes, diterpenes, and carotenoids and phytol. The mevalonate pathway, operating in the cytosol, gives rise to triterpenes, sterols, and most sesquiterpenes.

## Reactions
- trans-Anhydromevalonate 5-phosphate => Isopentenyl phosphate. trans-Anhydromevalonate 5-phosphate <=> Isopentenyl phosphate + CO2 (R12895, EC 4.1.1.126). Catalysed by flavin prenyltransferase: CEW81_07495, CEW81_05165.
- 2-Phospho-4-(cytidine 5'-diphospho)-2-C-methyl-D-erythritol => 2-C-Methyl-D-erythritol 2,4-cyclodiphosphate. 2-Phospho-4-(cytidine 5'-diphospho)-2-C-methyl-D-erythritol <=> 2-C-Methyl-D-erythritol 2,4-cyclodiphosphate + CMP (R05637, EC 4.6.1.12). Catalysed by 2-C-methyl-D-erythritol 2,4-cyclodiphosphate synthase: CEW81_05130.
- 1-Hydroxy-2-methyl-2-butenyl 4-diphosphate => Isopentenyl diphosphate. 1-Hydroxy-2-methyl-2-butenyl 4-diphosphate + 2 Reduced ferredoxin + 2 H+ <=> Isopentenyl diphosphate + 2 Oxidized ferredoxin + H2O (R05884, EC 1.17.7.4). Catalysed by 4-hydroxy-3-methylbut-2-en-1-yl diphosphate reductase: CEW81_20955.
- 1-Hydroxy-2-methyl-2-butenyl 4-diphosphate => Dimethylallyl diphosphate. Dimethylallyl diphosphate + 2 Oxidized ferredoxin + H2O <=> 1-Hydroxy-2-methyl-2-butenyl 4-diphosphate + 2 Reduced ferredoxin + 2 H+ (R08210, EC 1.17.7.4). Catalysed by 4-hydroxy-3-methylbut-2-en-1-yl diphosphate reductase: CEW81_20955.
- trans,trans-Farnesyl diphosphate => all-trans-Octaprenyl diphosphate. trans,trans-Farnesyl diphosphate + 5 Isopentenyl diphosphate <=> all-trans-Octaprenyl diphosphate + 5 Diphosphate (R09248, EC 2.5.1.90). Catalysed by octaprenyl-diphosphate synthase: CEW81_02890.

## Compounds on the reference map, across all species
Pyruvate; Acetyl-CoA; D-Glyceraldehyde 3-phosphate; Isopentenyl diphosphate; Dimethylallyl diphosphate; Acetoacetyl-CoA; Geranyl diphosphate; Geranylgeranyl diphosphate; (S)-3-Hydroxy-3-methylglutaryl-CoA; (R)-Mevalonate; trans,trans-Farnesyl diphosphate; (R)-5-Phosphomevalonate; (2E,6E)-Farnesol; (R)-5-Diphosphomevalonate; all-trans-Hexaprenyl diphosphate; cis-1,4-Polyisoprene; 2-trans,6-trans-Farnesal; all-trans-Nonaprenyl diphosphate; all-trans-Octaprenyl diphosphate; all-trans-Heptaprenyl diphosphate; Protein C-terminal S-farnesyl-L-cysteine; di-trans,poly-cis-Undecaprenyl diphosphate; Protein C-terminal S-farnesyl-L-cysteine methyl ester; Phytyl diphosphate; ditrans,polycis-Polyprenyl diphosphate; Polyprenol; 2-C-Methyl-D-erythritol 4-phosphate; 4-(Cytidine 5'-diphospho)-2-C-methyl-D-erythritol; 2-Phospho-4-(cytidine 5'-diphospho)-2-C-methyl-D-erythritol; 1-Deoxy-D-xylulose 5-phosphate; 2-C-Methyl-D-erythritol 2,4-cyclodiphosphate; 1-Hydroxy-2-methyl-2-butenyl 4-diphosphate; Isoprene; 2-cis,6-trans-Farnesyl diphosphate; all-trans-Decaprenyl diphosphate; trans,octacis-Decaprenyl diphosphate; Farnesylcysteine; 2-cis,6-cis-Farnesyl diphosphate; tritrans,heptacis-Undecaprenyl diphosphate; trans,polycis-Polyprenyl diphosphate; S-Farnesyl protein; trans,trans-Farnesyl phosphate; Isopentenyl phosphate; (R)-Mevalonate 3-phosphate; (R)-Mevalonate 3,5-bisphosphate; trans-Anhydromevalonate 5-phosphate

## Related pathways
- Glycolysis / Gluconeogenesis; Ubiquinone and other terpenoid-quinone biosynthesis; Cysteine and methionine metabolism
